AGORA2 Salmonella enterica subsp enterica serovar Newport str CVM 22513: Propanoate metabolism
Organism: Salmonella enterica subsp enterica serovar Newport str CVM 22513
16 reactions and 34 genes.

1. S Propane 1 2 diol dehydratase, EC 4.2.1.28
   (S)-propane-1,2-diol => Water + Propanal  (cytosol)
   Genes: (WP_001256896.1 or SEEN513_RS05800) or SEEN513_RS05790 or SEEN513_RS05795

2. 2-Hydroxybutyrate:NAD+ Oxidoreductase, EC 1.1.1.27
   2-Hydroxybutyrate + Nicotinamide adenine dinucleotide <=> 2-Oxobutanoate + proton + Nicotinamide adenine dinucleotide - reduced  (cytosol)
   Genes: SEEN513_RS21905

3. 2-Oxobutanoate formate lyase, EC 2.3.1.54
   2-Oxobutanoate + Coenzyme A => Formate + Propanoyl-CoA  (cytosol)
   Genes: (SEEN513_RS12015 or SEEN513_RS12520 or SEEN513_RS24190 or SEEN513_RS19570) or SEEN513_RS24190

4. 2-Methylcitrate Synthase, EC 2.3.3.5
   Water + Oxaloacetate + Propanoyl-CoA => 2-methylcitrate(3-) + Coenzyme A + proton  (cytosol)
   Genes: (SEEN513_RS15005 or WP_000132749.1) or SEEN513_RS19205

5. 2-methylcitrate dehydratase, EC 4.2.1.79
   2-methylcitrate(3-) => (Z)-but-2-ene-1,2,3-tricarboxylate + Water  (cytosol)
   Genes: SEEN513_RS15000

6. 2-methylisocitrate dehydratase, EC 4.2.1.99
   (Z)-but-2-ene-1,2,3-tricarboxylate + Water => (2S,3R)-3-hydroxybutane-1,2,3-tricarboxylate  (cytosol)

7. methylisocitrate lyase, EC 4.1.3.30
   (2S,3R)-3-hydroxybutane-1,2,3-tricarboxylate <=> Pyruvate + Succinate  (cytosol)
   Genes: SEEN513_RS15010 or WP_000052223.1

8. Malonyl CoA pyruvate carboxytransferase
   Malonyl-CoA + Pyruvate <=> Acetyl-CoA + Oxaloacetate  (cytosol)
   Genes: SEEN513_RS17770

9. S 2 Methyl 3 oxopropanoyl CoA pyruvate carboxyltransferase
   (S)-methylmalonyl-CoA(5-) + Pyruvate <=> Oxaloacetate + Propanoyl-CoA  (cytosol)
   Genes: SEEN513_RS17770

10. Phosphate acetyltransferase, EC 2.3.1.8
   hydrogenphosphate + Propanoyl-CoA => Coenzyme A + Propanoyl phosphate  (cytosol)
   Genes: SEEN513_RS04250 or WP_000086692.1

11. Propionate kinase, EC 2.7.2.1
   ADP + Propanoyl phosphate <=> ATP + Propionate  (cytosol)
   Genes: (SEEN513_RS04255 or WP_000095689.1 or SEEN513_RS24185) or (WP_000120647.1 or WP_001001860.1 or SEEN513_RS24185) or SEEN513_RS05715 or (SEEN513_RS24185 or WP_001001860.1 or WP_000120647.1)

12. Acetate Coenzyme A Ligase (ADP-Forming), EC 6.2.1.13
   ATP + Coenzyme A + Propionate => ADP + hydrogenphosphate + Propanoyl-CoA  (cytosol)
   Genes: (WP_000083877.1 or SEEN513_RS18690) and (SEEN513_RS14995 or WP_000010221.1)

13. Acetyl Coenzyme A Synthase (Propionate), EC 6.2.1.17
   ATP + Coenzyme A + Propionate => AMP + Propanoyl-CoA + Diphosphate  (cytosol)
   Genes: WP_000010221.1 or SEEN513_RS14995

14. 3-Hydroxypropionate Dehydrogenase, EC 1.1.1.59
   3-hydroxypropionate + Nicotinamide adenine dinucleotide <=> proton + 3-oxopropanoate + Nicotinamide adenine dinucleotide - reduced  (cytosol)
   Genes: SEEN513_RS08780

15. 3-Oxopropanoate:NADP+ oxidoreductase (decarboxylating, CoA-acetylating)
   Coenzyme A + 3-oxopropanoate + Nicotinamide adenine dinucleotide phosphate <=> proton + Malonyl-CoA + Nicotinamide adenine dinucleotide phosphate - reduced  (cytosol)
   Genes: WP_000799940.1 or WP_001289141.1 or SEEN513_RS22715

16. Acetoacetyl Coenzyme A:Acetate Coa-Transferase, EC 6.2.1.16
   Acetoacetate + ATP + Coenzyme A => Acetoacetyl-CoA + AMP + Diphosphate  (cytosol)
   Genes: (SEEN513_RS07090 or WP_000758418.1) and unknown gene